One subsystem of Gut microbiome atlas model msp_0734, a genome-scale metabolic model of Firmicutes bacterium CAG:555 (metagenomic species pangenome msp_0734): 5 reactions.
The model file names no subsystems; reactions are grouped by the subsystem or pathway that their identifiers have in BiGG, VMH, KEGG or MetaCyc, so a group may be only a fragment of its pathway.

1. 4-imidazolone-5-propanoate amidohydrolase, EC 3.5.2.7
   H2O + 4-Imidazolone-5-propanoate -> N-Formimino-L-glutamate  (cytosol)

2. L-Histidinol-phosphate phosphohydrolase, EC 3.1.3.15
   H2O + L-histidinol-phosphate -> Phosphate + H+ + L-Histidinol  (cytosol)

3. Phosphoribosyl-ATP pyrophosphohydrolase, EC 3.6.1.31
   H2O + Phosphoribosyl-ATP -> PPi + Phosphoribosyl-AMP  (cytosol)

4. 1-(5-phospho-D-ribosyl)-AMP 1,6-hydrolase, EC 3.5.4.19
   H2O + Phosphoribosyl-AMP <-> phosphoribosylformiminoaicar-phosphate  (cytosol)

5. Imidazole acetaldehyde:NAD+ oxidoreductase, EC 1.2.1.3
   H2O + NAD + Imidazole acetaldehyde -> NADH + 2 H+ + 4-Imidazoleacetate  (cytosol)

Subsystem: Histidine metabolism